Pyrimidine catabolism in an organism or community that the file does not name
Subsystem of iOR363 (SystemsBioinformatics/ecmtool), a genome-scale metabolic model of an organism or community that the file does not name. It holds 4 reactions and 2 genes.
The model file names no subsystems; reactions are grouped by the subsystem or pathway that their identifiers have in BiGG, VMH, KEGG or MetaCyc, so a group may be only a fragment of its pathway.

1. dihydrothymin dehydrogenase (NADP), EC 1.3.1.2
   56dthm + nadp <=> h + nadph + thym  (cytoplasm)

2. dihydropyrimidinase (dihydrothymine), EC 3.5.2.2
   56dthm + h2o => 3uib + h  (cytoplasm)
   Genes: RHE_CH03292

3. dihydropyrimidinase (5,6-dihydrouracil), EC 3.5.2.2
   56dura + h2o => cala + h  (cytoplasm)
   Genes: RHE_CH03292

4. b-ureidopropionase, EC 3.5.1.6
   cala + h2o + 2 h => ala-B + co2 + nh4  (cytoplasm)
   Genes: RHE_CH03290